A KEGG organism pathway
Organism: Mesorhizobium sp. AR10 (Prokaryotes > Bacteria > Alphaproteobacteria > Mesorhizobium)
Projected from a reference pathway through KEGG orthologs, so not all of it need apply to this organism.
Only part of this genome's gene assignments is listed here.

## Reaction sequence 1 (genes listed for only part of it)
Step 1: 3-Phospho-D-glycerate => 3-Phosphonooxypyruvate. 3-Phospho-D-glycerate + NAD+ <=> 3-Phosphonooxypyruvate + NADH + H+ (R01513, EC 1.1.1.95). Catalysed by D-3-phosphoglycerate dehydrogenase / 2-oxoglutarate reductase: serA (LHFGNBLO_001479), LHFGNBLO_001880.
Step 2: 3-Phosphonooxypyruvate => O-Phospho-L-serine. Reaction R04173.
Step 3: O-Phospho-L-serine => L-Serine. O-Phospho-L-serine + H2O <=> L-Serine + Orthophosphate (R00582, EC 3.1.3.3). Catalysed by phosphoserine phosphatase: serB (LHFGNBLO_003211).

## Further reactions
- Glycine => L-Serine. 5,10-Methylenetetrahydrofolate + Glycine + H2O <=> Tetrahydrofolate + L-Serine (R00945, EC 2.1.2.1). Catalysed by glycine hydroxymethyltransferase: LHFGNBLO_004667.
- L-Serine => Hydroxypyruvate. L-Serine + Glyoxylate <=> Hydroxypyruvate + Glycine (R00588, EC 2.6.1.45). Catalysed by alanine-glyoxylate transaminase / serine-glyoxylate transaminase / serine-pyruvate transaminase: LHFGNBLO_003311.
- 2-Phospho-D-glycerate <=> Phosphoenolpyruvate. 2-Phospho-D-glycerate <=> Phosphoenolpyruvate + H2O (R00658, EC 4.2.1.11). Catalysed by enolase 1/2/3: eno (LHFGNBLO_003908).
- Oxaloacetate => (S)-Malate. (S)-Malate + NAD+ <=> Oxaloacetate + NADH + H+ (R00342, EC 1.1.1.37). Catalysed by malate dehydrogenase: mdh (LHFGNBLO_001142).
- (S)-Malate => L-Malyl-CoA. ATP + (S)-Malate + CoA <=> ADP + Orthophosphate + L-Malyl-CoA (R01256, EC 6.2.1.9). Catalysed by malate-CoA ligase subunit alpha: sucD (LHFGNBLO_003308).
- Acetate <=> Acetyl-CoA. ATP + Acetate + CoA <=> AMP + Diphosphate + Acetyl-CoA (R00235, EC 6.2.1.1). Catalysed by acetyl-CoA synthetase: acs (LHFGNBLO_001301).
- (2R)-3-Sulfolactate => 3-Sulfopyruvate. (2R)-3-Sulfolactate + NAD+ <=> 3-Sulfopyruvate + NADH + H+ (R07136, EC 1.1.1.37). Catalysed by malate dehydrogenase: mdh.
- Glycerone phosphate <=> D-Fructose 1,6-bisphosphate. D-Fructose 1,6-bisphosphate <=> Glycerone phosphate + D-Glyceraldehyde 3-phosphate (R01068, EC 4.1.2.13). Catalysed by fructose-bisphosphate aldolase, class I: LHFGNBLO_001568; fructose-bisphosphate aldolase, class II: fba (LHFGNBLO_005576).
- D-Fructose 1,6-bisphosphate => D-Fructose 6-phosphate. D-Fructose 1,6-bisphosphate + H2O <=> D-Fructose 6-phosphate + Orthophosphate (R00762, EC 3.1.3.11). Catalysed by fructose-1,6-bisphosphatase II / sedoheptulose-1,7-bisphosphatase: glpX (LHFGNBLO_003610).
- L-Serine => 5,10-Methylenetetrahydromethanopterin. L-Serine + 5,6,7,8-Tetrahydromethanopterin <=> 5,10-Methylenetetrahydromethanopterin + Glycine + H2O (R09099, EC 2.1.2.1). Catalysed by glycine hydroxymethyltransferase: LHFGNBLO_004667.
- Formate => CO2. Formate + NAD+ <=> H+ + CO2 + NADH (R00519, EC 1.17.1.9). Catalysed by formate dehydrogenase major subunit: fdhF (LHFGNBLO_000400); formate dehydrogenase iron-sulfur subunit: LHFGNBLO_000399; formate dehydrogenase subunit gamma: LHFGNBLO_000398.
- Formaldehyde <=> S-(Hydroxymethyl)glutathione. Glutathione + Formaldehyde <=> S-(Hydroxymethyl)glutathione (R06982, EC 4.4.1.22). Catalysed by S-(hydroxymethyl)glutathione synthase: gfa (LHFGNBLO_003654).
- S-(Hydroxymethyl)glutathione => S-Formylglutathione. S-(Hydroxymethyl)glutathione + NAD+ <=> S-Formylglutathione + NADH + H+ (R06983, EC 1.1.1.284). Catalysed by S-(hydroxymethyl)glutathione dehydrogenase / alcohol dehydrogenase: LHFGNBLO_003655.
- Methylamine => N-Methyl-L-glutamate. Methylamine + L-Glutamate <=> Ammonia + N-Methyl-L-glutamate (R01586, EC 2.1.1.21). Catalysed by methylamine---glutamate N-methyltransferase subunit C: LHFGNBLO_005550.

Name of this pathway: Methane metabolism - Mesorhizobium sp. AR10
KEGG pathway mesu00680
Class: Metabolism > Energy metabolism

Methane is metabolized principally by methanotrophs and methanogens in the global carbon cycle. Methanotrophs consume methane as the only source of carbon, while methanogens produce methane as a metabolic byproduct. Methylotrophs, which are microorganisms that can obtain energy for growth by oxidizing one-carbon compounds, such as methanol and methane, are situated between methanotrophs and methanogens. Methanogens can obtain energy for growth by converting a limited number of substrates to methane under anaerobic conditions. Three types of methanogenic pathways are known: CO2 to methane, methanol to methane, and acetate to methane. Methanogens use 2-mercaptoethanesulfonate (CoM; coenzyme M) as the terminal methyl carrier in methanogenesis and have four enzymes for CoM biosynthesis. Coenzyme B-Coenzyme M heterodisulfide reductase (Hdr), requiring for the final reaction steps of methanogenic pathway, is divided into two types: cytoplasmic HdrABC in most methanogens and membrane-bound HdrED in Methanosarcina species. In methanotrophs and methyltrophs methane is oxidized to form formaldehyde, which is at the diverging point for further oxidation to CO2 for energy source and assimilation for biosynthesis. There are three pathways that convert formaldehyde to C2 or C3 compounds: serine pathway, ribulose monophosphate pathway, and xylulose monophosphate pathway. The first two pathways are found in prokaryotes and the third is found in yeast. As a special case of methylotrophs, various amines can be used as carbon sources in trimethylamine metabolism.
